Transport reactions in Homo sapiens (part 6 of 20)
Subsystem of blankName (saracardoso/Metabolic_Models), a genome-scale metabolic model of Homo sapiens. It holds 4034 reactions and 586 genes.

reaction | equation | compartment | EC | gene rule | PMID
MAR05649 | glutamine [cytosol] + methionine [extracellular] + Na+ [extracellular] → glutamine [extracellular] + methionine [cytosol] + Na+ [cytosol] | several | - | SLC7A6 or SLC7A5 | 14770309, 14770310
MAR05620 | glutamine [extracellular] + methionine [cytosol] + Na+ [extracellular] → glutamine [cytosol] + methionine [extracellular] + Na+ [cytosol] | several | - | SLC7A6 or SLC7A5 | 14770309, 14770310
MAR05664 | glutamine [cytosol] + Na+ [extracellular] + tryptophan [extracellular] → glutamine [extracellular] + Na+ [cytosol] + tryptophan [cytosol] | several | - | SLC7A6 or SLC7A5 | 14770309, 14770310
MAR05621 | glutamine [extracellular] + Na+ [extracellular] + tryptophan [cytosol] → glutamine [cytosol] + Na+ [cytosol] + tryptophan [extracellular] | several | - | SLC7A6 or SLC7A5 | 14770309, 14770310
MAR05679 | glutamine [cytosol] + Na+ [extracellular] + phenylalanine [extracellular] → glutamine [extracellular] + Na+ [cytosol] + phenylalanine [cytosol] | several | - | SLC7A6 | 14770309, 14770310
MAR05622 | glutamine [extracellular] + Na+ [extracellular] + phenylalanine [cytosol] → glutamine [cytosol] + Na+ [cytosol] + phenylalanine [extracellular] | several | - | SLC7A6 or SLC7A5 | 14770309, 14770310
MAR05694 | glutamine [cytosol] + Na+ [extracellular] + tyrosine [extracellular] → glutamine [extracellular] + Na+ [cytosol] + tyrosine [cytosol] | several | - | SLC7A6 | 14770309, 14770310
MAR05623 | glutamine [extracellular] + Na+ [extracellular] + tyrosine [cytosol] → glutamine [cytosol] + Na+ [cytosol] + tyrosine [extracellular] | several | - | SLC7A6 or SLC7A5 | 14770309, 14770310
MAR05709 | cysteine [extracellular] + glutamine [cytosol] + Na+ [extracellular] → cysteine [cytosol] + glutamine [extracellular] + Na+ [cytosol] | several | - | SLC7A6 or SLC1A5 or SLC1A4 | 14770309, 14770310 Closed in the default model.
MAR05553 | cysteine [cytosol] + valine [extracellular] ⇌ cysteine [extracellular] + valine [cytosol] | several | - | SLC7A5 | 14770309, 14770310
MAR05554 | cysteine [cytosol] + threonine [extracellular] ⇌ cysteine [extracellular] + threonine [cytosol] | several | - | SLC7A5 | 14770309, 14770310
MAR05555 | cysteine [cytosol] + homoserine [extracellular] ⇌ cysteine [extracellular] + homoserine [cytosol] | several | - | SLC7A5 | 14770309, 14770310
MAR05556 | cysteine [cytosol] + isoleucine [extracellular] ⇌ cysteine [extracellular] + isoleucine [cytosol] | several | - | SLC7A5 | 14770309, 14770310
MAR05707 | cysteine [extracellular] + glycine [cytosol] + Na+ [extracellular] → cysteine [cytosol] + glycine [extracellular] + Na+ [cytosol] | several | - | SLC7A6 | 14770309, 14770310
MAR05594 | cysteine [cytosol] + glycine [extracellular] + Na+ [extracellular] → cysteine [extracellular] + glycine [cytosol] + Na+ [cytosol] | several | - | SLC7A6 or SLC7A5 | 14770309, 14770310
MAR05710 | cysteine [extracellular] + Na+ [extracellular] + serine [cytosol] → cysteine [cytosol] + Na+ [cytosol] + serine [extracellular] | several | - | SLC7A6 or SLC1A5 or SLC1A4 | 14770309, 14770310 Closed in the default model.
MAR05624 | cysteine [cytosol] + glutamine [extracellular] + Na+ [extracellular] → cysteine [extracellular] + glutamine [cytosol] + Na+ [cytosol] | several | - | SLC7A6 or SLC1A5 | 14770309, 14770310
MAR05711 | cysteine [extracellular] + methionine [cytosol] + Na+ [extracellular] → cysteine [cytosol] + methionine [extracellular] + Na+ [cytosol] | several | - | SLC7A6 | 14770309, 14770310
MAR05639 | cysteine [cytosol] + Na+ [extracellular] + serine [extracellular] → cysteine [extracellular] + Na+ [cytosol] + serine [cytosol] | several | - | SLC7A6 or SLC1A5 or SLC1A4 | 14770309, 14770310 Closed in the default model.
MAR05712 | cysteine [extracellular] + Na+ [extracellular] + tryptophan [cytosol] → cysteine [cytosol] + Na+ [cytosol] + tryptophan [extracellular] | several | - | SLC7A6 | 14770309, 14770310
MAR05654 | cysteine [cytosol] + methionine [extracellular] + Na+ [extracellular] → cysteine [extracellular] + methionine [cytosol] + Na+ [cytosol] | several | - | SLC7A6 or SLC7A5 | 14770309, 14770310
MAR05713 | cysteine [extracellular] + Na+ [extracellular] + phenylalanine [cytosol] → cysteine [cytosol] + Na+ [cytosol] + phenylalanine [extracellular] | several | - | SLC7A6 | 14770309, 14770310
MAR05669 | cysteine [cytosol] + Na+ [extracellular] + tryptophan [extracellular] → cysteine [extracellular] + Na+ [cytosol] + tryptophan [cytosol] | several | - | SLC7A6 or SLC7A5 | 14770309, 14770310
MAR05714 | cysteine [extracellular] + Na+ [extracellular] + tyrosine [cytosol] → cysteine [cytosol] + Na+ [cytosol] + tyrosine [extracellular] | several | - | SLC7A6 | 14770309, 14770310
MAR05684 | cysteine [cytosol] + Na+ [extracellular] + phenylalanine [extracellular] → cysteine [extracellular] + Na+ [cytosol] + phenylalanine [cytosol] | several | - | SLC7A6 | 14770309, 14770310
MAR05715 | cysteine [extracellular] + leucine [cytosol] + Na+ [extracellular] → cysteine [cytosol] + leucine [extracellular] + Na+ [cytosol] | several | - | SLC7A6 | 14770309, 14770310
MAR05699 | cysteine [cytosol] + Na+ [extracellular] + tyrosine [extracellular] → cysteine [extracellular] + Na+ [cytosol] + tyrosine [cytosol] | several | - | SLC7A6 | 14770309, 14770310
MAR05716 | cysteine [extracellular] + Na+ [extracellular] + proline [cytosol] → cysteine [cytosol] + Na+ [cytosol] + proline [extracellular] | several | - | SLC7A6 | 14770309, 14770310
MAR05730 | cysteine [cytosol] + leucine [extracellular] + Na+ [extracellular] → cysteine [extracellular] + leucine [cytosol] + Na+ [cytosol] | several | - | SLC7A6 | 14770309, 14770310
MAR05718 | cysteine [extracellular] + Na+ [extracellular] + valine [cytosol] → cysteine [cytosol] + Na+ [cytosol] + valine [extracellular] | several | - | SLC7A6 | 14770309, 14770310
MAR05745 | cysteine [cytosol] + Na+ [extracellular] + proline [extracellular] → cysteine [extracellular] + Na+ [cytosol] + proline [cytosol] | several | - | SLC7A6 | 14770309, 14770310
MAR05719 | cysteine [extracellular] + Na+ [extracellular] + threonine [cytosol] → cysteine [cytosol] + Na+ [cytosol] + threonine [extracellular] | several | - | SLC7A6 or SLC1A5 or SLC1A4 or SLC7A11 | 14770309, 14770310 Closed in the default model.
MAR05775 | cysteine [cytosol] + Na+ [extracellular] + valine [extracellular] → cysteine [extracellular] + Na+ [cytosol] + valine [cytosol] | several | - | SLC7A6 | 14770309, 14770310
MAR05720 | cysteine [extracellular] + homoserine [cytosol] + Na+ [extracellular] → cysteine [cytosol] + homoserine [extracellular] + Na+ [cytosol] | several | - | SLC7A6 | 14770309, 14770310
MAR05790 | cysteine [cytosol] + Na+ [extracellular] + threonine [extracellular] → cysteine [extracellular] + Na+ [cytosol] + threonine [cytosol] | several | - | SLC7A6 or SLC1A5 or SLC1A4 | 14770309, 14770310 Closed in the default model.
MAR05721 | cysteine [extracellular] + isoleucine [cytosol] + Na+ [extracellular] → cysteine [cytosol] + isoleucine [extracellular] + Na+ [cytosol] | several | - | SLC7A6 | 14770309, 14770310
MAR05805 | cysteine [cytosol] + homoserine [extracellular] + Na+ [extracellular] → cysteine [extracellular] + homoserine [cytosol] + Na+ [cytosol] | several | - | SLC7A6 | 14770309, 14770310
MAR05867 | cysteine [extracellular] + lysine [cytosol] + Na+ [extracellular] → cysteine [cytosol] + lysine [extracellular] + Na+ [cytosol] | several | - | SLC7A6 | 14770309, 14770310
MAR05820 | cysteine [cytosol] + isoleucine [extracellular] + Na+ [extracellular] → cysteine [extracellular] + isoleucine [cytosol] + Na+ [cytosol] | several | - | SLC7A6 | 14770309, 14770310
MAR05869 | cysteine [extracellular] + Na+ [extracellular] + ornithine [cytosol] → cysteine [cytosol] + Na+ [cytosol] + ornithine [extracellular] | several | - | SLC7A6 | 14770309, 14770310
MAR05915 | cysteine [cytosol] + lysine [extracellular] → cysteine [extracellular] + lysine [cytosol] | several | - | SLC7A9 and SLC7A6 and SLC3A1 | 14770309, 14770310 Closed in the default model.
MAR05870 | cysteine [extracellular] + histidine [cytosol] + Na+ [extracellular] → cysteine [cytosol] + histidine [extracellular] + Na+ [cytosol] | several | - | SLC7A6 | 14770309, 14770310
MAR05947 | cysteine [cytosol] + ornithine [extracellular] → cysteine [extracellular] + ornithine [cytosol] | several | - | SLC7A9 and SLC7A6 and SLC3A1 | 14770309, 14770310 Closed in the default model.
MAR06377 | cysteine [extracellular] + Na+ [extracellular] → cysteine [cytosol] + Na+ [cytosol] | several | - | SLC6A15 or SLC1A5 or SLC1A4 or SLC38A4 or SLC6A19 or SLC6A14 | 12845534, 10823827, 11452978, 15632147 Closed in the default model.
MAR05963 | cysteine [cytosol] + histidine [extracellular] → cysteine [extracellular] + histidine [cytosol] | several | - | SLC7A9 and SLC7A6 and SLC3A1 | 14770309, 14770310 Closed in the default model.
MAR09599 | chloride [extracellular] + cysteine [extracellular] + 2 Na+ [extracellular] → chloride [cytosol] + cysteine [cytosol] + 2 Na+ [cytosol] | several | - | SLC6A9 or SLC6A14 | - Closed in the default model.
MAR05121 | cysteine [cytosol] → cysteine [mitochondria] | several | - | - | 911815, 12930836, 16288981
Transport of L-Cysteine with Symport of Sodium And Antiport of Proton by Snat5 Transporter | cysteine [extracellular] + H+ [cytosol] + Na+ [extracellular] ⇌ cysteine [cytosol] + H+ [extracellular] + Na+ [cytosol] | several | - | SLC38A5 | 12845534, 4652039, 18195088
Cysteine Transport by B0At3 | chloride [extracellular] + cysteine [extracellular] + Na+ [extracellular] → chloride [cytosol] + cysteine [cytosol] + Na+ [cytosol] | several | - | CLTRN and SLC6A18 | - Closed in the default model.
MAR05070 | histidine [cytosol] ⇌ histidine [extracellular] | several | - | (SLC7A8 and SLC3A2) or SLC7A2 or SLC7A5 or SLC36A1 or SLC7A1 or SLC43A1 or SLC7A7 or SLC7A3 or SLC43A2 | 14770310, 11004451, 15465786, 16082501, 17466261, 7718542, 10049700, 10072483, 10391915, 10574970, 11311135, 11389679, 11557028, 11564694, 11742812, 11827462, 12117417, 12824232, 14574404, 7690540, 9751058, 9759917, 12883891, 16288981, 1904693, 4424190, 6432599, 9868191
MAR05333 | histidine [extracellular] + Na+ [extracellular] → histidine [cytosol] + Na+ [cytosol] | several | - | SLC38A2 or SLC38A4 or SLC6A14 | 10823827, 12845534 Closed in the default model.
MAR05580 | histidine [cytosol] + lysine [extracellular] ⇌ histidine [extracellular] + lysine [cytosol] | several | - | SLC7A6 or SLC7A5 | 14770309, 14770310
MAR05335 | H+ [cytosol] + histidine [extracellular] + 2 Na+ [extracellular] → H+ [extracellular] + histidine [cytosol] + 2 Na+ [cytosol] | several | - | SLC38A3 | - Closed in the default model.
MAR05585 | histidine [cytosol] + ornithine [extracellular] ⇌ histidine [extracellular] + ornithine [cytosol] | several | - | SLC7A6 or SLC7A5 | 14770309, 14770310
MAR05955 | glycine [cytosol] + histidine [extracellular] → glycine [extracellular] + histidine [cytosol] | several | - | SLC7A9 and SLC7A6 and SLC3A1 | 14770309, 14770310 Closed in the default model.
MAR05589 | glycine [extracellular] + Na+ [extracellular] + serine [cytosol] → glycine [cytosol] + Na+ [cytosol] + serine [extracellular] | several | - | SLC7A6 or SLC7A5 | 14770309, 14770310
MAR05632 | glycine [cytosol] + Na+ [extracellular] + serine [extracellular] → glycine [extracellular] + Na+ [cytosol] + serine [cytosol] | several | - | SLC7A6 or SLC7A5 | 14770309, 14770310
MAR05590 | glycine [extracellular] + methionine [cytosol] + Na+ [extracellular] → glycine [cytosol] + methionine [extracellular] + Na+ [cytosol] | several | - | SLC7A6 or SLC7A5 | 14770309, 14770310
MAR05647 | glycine [cytosol] + methionine [extracellular] + Na+ [extracellular] → glycine [extracellular] + methionine [cytosol] + Na+ [cytosol] | several | - | SLC7A6 or SLC7A5 | 14770309, 14770310
MAR05591 | glycine [extracellular] + Na+ [extracellular] + tryptophan [cytosol] → glycine [cytosol] + Na+ [cytosol] + tryptophan [extracellular] | several | - | SLC7A6 or SLC7A5 | 14770309, 14770310
MAR05662 | glycine [cytosol] + Na+ [extracellular] + tryptophan [extracellular] → glycine [extracellular] + Na+ [cytosol] + tryptophan [cytosol] | several | - | SLC7A6 or SLC7A5 | 14770309, 14770310
MAR05592 | glycine [extracellular] + Na+ [extracellular] + phenylalanine [cytosol] → glycine [cytosol] + Na+ [cytosol] + phenylalanine [extracellular] | several | - | SLC7A6 or SLC7A5 | 14770309, 14770310
MAR05677 | glycine [cytosol] + Na+ [extracellular] + phenylalanine [extracellular] → glycine [extracellular] + Na+ [cytosol] + phenylalanine [cytosol] | several | - | SLC7A6 | 14770309, 14770310
MAR05593 | glycine [extracellular] + Na+ [extracellular] + tyrosine [cytosol] → glycine [cytosol] + Na+ [cytosol] + tyrosine [extracellular] | several | - | SLC7A6 or SLC7A5 | 14770309, 14770310
MAR05692 | glycine [cytosol] + Na+ [extracellular] + tyrosine [extracellular] → glycine [extracellular] + Na+ [cytosol] + tyrosine [cytosol] | several | - | SLC7A6 | 14770309, 14770310
MAR05595 | glycine [extracellular] + leucine [cytosol] + Na+ [extracellular] → glycine [cytosol] + leucine [extracellular] + Na+ [cytosol] | several | - | SLC7A6 or SLC7A5 | 14770309, 14770310
MAR05722 | glycine [cytosol] + leucine [extracellular] + Na+ [extracellular] → glycine [extracellular] + leucine [cytosol] + Na+ [cytosol] | several | - | SLC7A6 | 14770309, 14770310
MAR05596 | glycine [extracellular] + Na+ [extracellular] + proline [cytosol] → glycine [cytosol] + Na+ [cytosol] + proline [extracellular] | several | - | SLC7A6 or SLC7A5 | 14770309, 14770310
MAR05737 | glycine [cytosol] + Na+ [extracellular] + proline [extracellular] → glycine [extracellular] + Na+ [cytosol] + proline [cytosol] | several | - | SLC7A6 | 14770309, 14770310
MAR05598 | glycine [extracellular] + Na+ [extracellular] + valine [cytosol] → glycine [cytosol] + Na+ [cytosol] + valine [extracellular] | several | - | SLC7A6 or SLC7A5 | 14770309, 14770310
MAR05767 | glycine [cytosol] + Na+ [extracellular] + valine [extracellular] → glycine [extracellular] + Na+ [cytosol] + valine [cytosol] | several | - | SLC7A6 | 14770309, 14770310
MAR05599 | glycine [extracellular] + Na+ [extracellular] + threonine [cytosol] → glycine [cytosol] + Na+ [cytosol] + threonine [extracellular] | several | - | SLC7A6 or SLC7A5 | 14770309, 14770310
MAR05782 | glycine [cytosol] + Na+ [extracellular] + threonine [extracellular] → glycine [extracellular] + Na+ [cytosol] + threonine [cytosol] | several | - | SLC7A6 | 14770309, 14770310
MAR05600 | glycine [extracellular] + homoserine [cytosol] + Na+ [extracellular] → glycine [cytosol] + homoserine [extracellular] + Na+ [cytosol] | several | - | SLC7A6 or SLC7A5 | 14770309, 14770310
MAR05797 | glycine [cytosol] + homoserine [extracellular] + Na+ [extracellular] → glycine [extracellular] + homoserine [cytosol] + Na+ [cytosol] | several | - | SLC7A6 | 14770309, 14770310
MAR05601 | glycine [extracellular] + isoleucine [cytosol] + Na+ [extracellular] → glycine [cytosol] + isoleucine [extracellular] + Na+ [cytosol] | several | - | SLC7A6 or SLC7A5 | 14770309, 14770310
MAR05812 | glycine [cytosol] + isoleucine [extracellular] + Na+ [extracellular] → glycine [extracellular] + isoleucine [cytosol] + Na+ [cytosol] | several | - | SLC7A6 | 14770309, 14770310
MAR05827 | glycine [extracellular] + lysine [cytosol] + Na+ [extracellular] → glycine [cytosol] + lysine [extracellular] + Na+ [cytosol] | several | - | SLC7A6 | 14770309, 14770310
MAR05907 | glycine [cytosol] + lysine [extracellular] → glycine [extracellular] + lysine [cytosol] | several | - | SLC7A9 and SLC7A6 and SLC3A1 | 14770309, 14770310 Closed in the default model.
MAR05829 | glycine [extracellular] + Na+ [extracellular] + ornithine [cytosol] → glycine [cytosol] + Na+ [cytosol] + ornithine [extracellular] | several | - | SLC7A6 | 14770309, 14770310
MAR05939 | glycine [cytosol] + ornithine [extracellular] → glycine [extracellular] + ornithine [cytosol] | several | - | SLC7A9 and SLC7A6 and SLC3A1 | 14770309, 14770310 Closed in the default model.
MAR05830 | glycine [extracellular] + histidine [cytosol] + Na+ [extracellular] → glycine [cytosol] + histidine [extracellular] + Na+ [cytosol] | several | - | SLC7A6 | 14770309, 14770310
MAR07737 | ATP [cytosol] + 3 glycine [cytosol] + H2O [cytosol] → ADP [cytosol] + 3 glycine [extracellular] + H+ [cytosol] + Pi [cytosol] | several | - | SLC32A1 | - Closed in the default model.
MAR06371 | glycine [extracellular] + H+ [extracellular] → glycine [cytosol] + H+ [cytosol] | several | - | SLC36A1 or SLC36A4 or SLC36A3 or SLC36A2 | 12748860
MAR05124 | glycine [cytosol] ⇌ glycine [mitochondria] | several | - | SLC25A38 | 27476175
MAR03848 | glycine [cytosol] ⇌ glycine [peroxisome] | several | - | - | -
Transport of Glycine   via Proton Symport, Reversible, Lysosomal | glycine [lysosome] + H+ [lysosome] ⇌ glycine [cytosol] + H+ [cytosol] | several | 2.7.1.31 | SLC36A1 | 11390972, 11959859
Secretion of Glycine  via Secretory Vesicle (ATP Driven) | ATP [cytosol] + glycine [cytosol] + H2O [cytosol] → ADP [cytosol] + glycine [extracellular] + H+ [cytosol] + Pi [cytosol] | several | - | SLC32A1 | 12750892, 15383652 Closed in the default model.
MAR07644 | D-alanine [cytosol] + glycine [extracellular] → D-alanine [extracellular] + glycine [cytosol] | several | - | SLC7A10 and SLC3A2 | - Closed in the default model.
MAR07645 | D-alanine [extracellular] + H+ [extracellular] → D-alanine [cytosol] + H+ [cytosol] | several | - | SLC36A1 | -
MAR07643 | D-alanine [cytosol] + glutamine [extracellular] → D-alanine [extracellular] + glutamine [cytosol] | several | - | SLC7A10 and SLC3A2 | - Closed in the default model.
MAR09190 | D-alanine [extracellular] → D-alanine [cytosol] | several | - | SLC7A10 and SLC3A2 | - Closed in the default model.
MAR07646 | D-alanine [cytosol] → D-alanine [peroxisome] | several | - | SLC36A1 | -
MAR05724 | glutamine [cytosol] + leucine [extracellular] + Na+ [extracellular] → glutamine [extracellular] + leucine [cytosol] + Na+ [cytosol] | several | - | SLC7A6 | 14770309, 14770310
MAR05625 | glutamine [extracellular] + leucine [cytosol] + Na+ [extracellular] → glutamine [cytosol] + leucine [extracellular] + Na+ [cytosol] | several | - | SLC7A6 or SLC7A5 | 14770309, 14770310
MAR05739 | glutamine [cytosol] + Na+ [extracellular] + proline [extracellular] → glutamine [extracellular] + Na+ [cytosol] + proline [cytosol] | several | - | SLC7A6 | 14770309, 14770310
MAR05626 | glutamine [extracellular] + Na+ [extracellular] + proline [cytosol] → glutamine [cytosol] + Na+ [cytosol] + proline [extracellular] | several | - | SLC7A6 or SLC7A5 | 14770309, 14770310
MAR05769 | glutamine [cytosol] + Na+ [extracellular] + valine [extracellular] → glutamine [extracellular] + Na+ [cytosol] + valine [cytosol] | several | - | SLC7A6 | 14770309, 14770310
MAR05628 | glutamine [extracellular] + Na+ [extracellular] + valine [cytosol] → glutamine [cytosol] + Na+ [cytosol] + valine [extracellular] | several | - | SLC7A6 or SLC7A5 | 14770309, 14770310
MAR05784 | glutamine [cytosol] + Na+ [extracellular] + threonine [extracellular] → glutamine [extracellular] + Na+ [cytosol] + threonine [cytosol] | several | - | SLC7A6 or SLC1A5 | 14770309, 14770310
MAR05629 | glutamine [extracellular] + Na+ [extracellular] + threonine [cytosol] → glutamine [cytosol] + Na+ [cytosol] + threonine [extracellular] | several | - | SLC7A6 or SLC1A5 | 14770309, 14770310
MAR05799 | glutamine [cytosol] + homoserine [extracellular] + Na+ [extracellular] → glutamine [extracellular] + homoserine [cytosol] + Na+ [cytosol] | several | - | SLC7A6 | 14770309, 14770310
MAR05630 | glutamine [extracellular] + homoserine [cytosol] + Na+ [extracellular] → glutamine [cytosol] + homoserine [extracellular] + Na+ [cytosol] | several | - | SLC7A6 or SLC7A5 | 14770309, 14770310
MAR05814 | glutamine [cytosol] + isoleucine [extracellular] + Na+ [extracellular] → glutamine [extracellular] + isoleucine [cytosol] + Na+ [cytosol] | several | - | SLC7A6 | 14770309, 14770310
MAR05631 | glutamine [extracellular] + isoleucine [cytosol] + Na+ [extracellular] → glutamine [cytosol] + isoleucine [extracellular] + Na+ [cytosol] | several | - | SLC7A6 or SLC7A5 | 14770309, 14770310
MAR05909 | glutamine [cytosol] + lysine [extracellular] → glutamine [extracellular] + lysine [cytosol] | several | - | SLC7A9 and SLC7A6 and SLC3A1 | 14770309, 14770310 Closed in the default model.
MAR05837 | glutamine [extracellular] + lysine [cytosol] + Na+ [extracellular] → glutamine [cytosol] + lysine [extracellular] + Na+ [cytosol] | several | - | SLC7A6 | 14770309, 14770310
MAR05941 | glutamine [cytosol] + ornithine [extracellular] → glutamine [extracellular] + ornithine [cytosol] | several | - | SLC7A9 and SLC7A6 and SLC3A1 | 14770309, 14770310 Closed in the default model.
MAR05839 | glutamine [extracellular] + Na+ [extracellular] + ornithine [cytosol] → glutamine [cytosol] + Na+ [cytosol] + ornithine [extracellular] | several | - | SLC7A6 | 14770309, 14770310
MAR05957 | glutamine [cytosol] + histidine [extracellular] → glutamine [extracellular] + histidine [cytosol] | several | - | SLC7A9 and SLC7A6 and SLC3A1 | 14770309, 14770310 Closed in the default model.
MAR05840 | glutamine [extracellular] + histidine [cytosol] + Na+ [extracellular] → glutamine [cytosol] + histidine [extracellular] + Na+ [cytosol] | several | - | SLC7A6 | 14770309, 14770310
MAR05101 | glutamine [cytosol] + H+ [inner mitochondria] → glutamine [mitochondria] + H+ [mitochondria] | several | - | - | 11004451, 2015813 Closed in the default model.
MAR05102 | glutamine [mitochondria] + H+ [inner mitochondria] → glutamine [cytosol] + H+ [mitochondria] | several | - | - | - Closed in the default model.
L-Glutamine Transport via Electroneutral Transporter | glutamine [cytosol] → glutamine [mitochondria] | several | - | - | -
MAR05958 | histidine [extracellular] + serine [cytosol] → histidine [cytosol] + serine [extracellular] | several | - | SLC7A9 and SLC7A6 and SLC3A1 | 14770309, 14770310 Closed in the default model.
MAR05845 | histidine [cytosol] + Na+ [extracellular] + serine [extracellular] → histidine [extracellular] + Na+ [cytosol] + serine [cytosol] | several | - | SLC7A6 | 14770309, 14770310
MAR05959 | histidine [extracellular] + methionine [cytosol] → histidine [cytosol] + methionine [extracellular] | several | - | SLC7A9 and SLC7A6 and SLC3A1 | 14770309, 14770310 Closed in the default model.
MAR05850 | histidine [cytosol] + methionine [extracellular] + Na+ [extracellular] → histidine [extracellular] + methionine [cytosol] + Na+ [cytosol] | several | - | SLC7A6 | 14770309, 14770310
MAR05960 | histidine [extracellular] + tryptophan [cytosol] → histidine [cytosol] + tryptophan [extracellular] | several | - | SLC7A9 and SLC7A6 and SLC3A1 | 14770309, 14770310 Closed in the default model.
MAR05855 | histidine [cytosol] + Na+ [extracellular] + tryptophan [extracellular] → histidine [extracellular] + Na+ [cytosol] + tryptophan [cytosol] | several | - | SLC7A6 | 14770309, 14770310
MAR05961 | histidine [extracellular] + phenylalanine [cytosol] → histidine [cytosol] + phenylalanine [extracellular] | several | - | SLC7A9 and SLC7A6 and SLC3A1 | 14770309, 14770310 Closed in the default model.
MAR05860 | histidine [cytosol] + Na+ [extracellular] + phenylalanine [extracellular] → histidine [extracellular] + Na+ [cytosol] + phenylalanine [cytosol] | several | - | SLC7A6 | 14770309, 14770310
MAR05962 | histidine [extracellular] + tyrosine [cytosol] → histidine [cytosol] + tyrosine [extracellular] | several | - | SLC7A9 and SLC7A6 and SLC3A1 | 14770309, 14770310 Closed in the default model.
MAR05865 | histidine [cytosol] + Na+ [extracellular] + tyrosine [extracellular] → histidine [extracellular] + Na+ [cytosol] + tyrosine [cytosol] | several | - | SLC7A6 | 14770309, 14770310
MAR05964 | histidine [extracellular] + leucine [cytosol] → histidine [cytosol] + leucine [extracellular] | several | - | SLC7A9 and SLC7A6 and SLC3A1 | 14770309, 14770310 Closed in the default model.
MAR05875 | histidine [cytosol] + leucine [extracellular] + Na+ [extracellular] → histidine [extracellular] + leucine [cytosol] + Na+ [cytosol] | several | - | SLC7A6 | 14770309, 14770310
MAR05965 | histidine [extracellular] + proline [cytosol] → histidine [cytosol] + proline [extracellular] | several | - | SLC7A9 and SLC7A6 and SLC3A1 | 14770309, 14770310 Closed in the default model.
MAR05880 | histidine [cytosol] + Na+ [extracellular] + proline [extracellular] → histidine [extracellular] + Na+ [cytosol] + proline [cytosol] | several | - | SLC7A6 | 14770309, 14770310
MAR05967 | histidine [extracellular] + valine [cytosol] → histidine [cytosol] + valine [extracellular] | several | - | SLC7A9 and SLC7A6 and SLC3A1 | 14770309, 14770310 Closed in the default model.
MAR05890 | histidine [cytosol] + Na+ [extracellular] + valine [extracellular] → histidine [extracellular] + Na+ [cytosol] + valine [cytosol] | several | - | SLC7A6 | 14770309, 14770310
MAR05968 | histidine [extracellular] + threonine [cytosol] → histidine [cytosol] + threonine [extracellular] | several | - | SLC7A9 and SLC7A6 and SLC3A1 | 14770309, 14770310 Closed in the default model.
MAR05895 | histidine [cytosol] + Na+ [extracellular] + threonine [extracellular] → histidine [extracellular] + Na+ [cytosol] + threonine [cytosol] | several | - | SLC7A6 | 14770309, 14770310
MAR05969 | histidine [extracellular] + homoserine [cytosol] → histidine [cytosol] + homoserine [extracellular] | several | - | SLC7A9 and SLC7A6 and SLC3A1 | 14770309, 14770310 Closed in the default model.
MAR05900 | histidine [cytosol] + homoserine [extracellular] + Na+ [extracellular] → histidine [extracellular] + homoserine [cytosol] + Na+ [cytosol] | several | - | SLC7A6 | 14770309, 14770310
MAR05970 | histidine [extracellular] + isoleucine [cytosol] → histidine [cytosol] + isoleucine [extracellular] | several | - | SLC7A9 and SLC7A6 and SLC3A1 | 14770309, 14770310 Closed in the default model.
MAR05905 | histidine [cytosol] + isoleucine [extracellular] + Na+ [extracellular] → histidine [extracellular] + isoleucine [cytosol] + Na+ [cytosol] | several | - | SLC7A6 | 14770309, 14770310
MAR06384 | H+ [cytosol] + histidine [extracellular] + Na+ [extracellular] → H+ [extracellular] + histidine [cytosol] + Na+ [cytosol] | several | - | SLC38A5 or SLC38A2 or SLC6A14 | 12845534 Closed in the default model.
MAR06303 | H+ [cytosol] + histidine [cytosol] + lysine [mitochondria] → H+ [mitochondria] + histidine [mitochondria] + lysine [cytosol] | several | - | SLC25A2 | 14598172 Closed in the default model.
MAR06304 | histidine [mitochondria] + lysine [cytosol] + H+ [inner mitochondria] → H+ [mitochondria] + histidine [cytosol] + lysine [mitochondria] | several | - | SLC25A2 | 14598172 Closed in the default model.
MAR06313 | H+ [cytosol] + histidine [cytosol] + ornithine [mitochondria] → H+ [mitochondria] + histidine [mitochondria] + ornithine [cytosol] | several | - | SLC25A15 or SLC25A2 | 14598172 Closed in the default model.
MAR06314 | histidine [mitochondria] + ornithine [cytosol] + H+ [inner mitochondria] → H+ [mitochondria] + histidine [cytosol] + ornithine [mitochondria] | several | - | SLC25A15 or SLC25A2 | 14598172 Closed in the default model.
MAR06316 | citrulline [mitochondria] + histidine [cytosol] + H+ [inner mitochondria] → citrulline [cytosol] + H+ [mitochondria] + histidine [mitochondria] | several | - | SLC25A2 | 14598172 Closed in the default model.
MAR06305 | citrulline [cytosol] + H+ [cytosol] + lysine [mitochondria] → citrulline [mitochondria] + H+ [mitochondria] + lysine [cytosol] | several | - | SLC25A2 | 14598172 Closed in the default model.
MAR06306 | citrulline [mitochondria] + lysine [cytosol] + H+ [inner mitochondria] → citrulline [cytosol] + H+ [mitochondria] + lysine [mitochondria] | several | - | SLC25A2 | 14598172
MAR06315 | citrulline [cytosol] + histidine [mitochondria] + H+ [inner mitochondria] → citrulline [mitochondria] + H+ [mitochondria] + histidine [cytosol] | several | - | SLC25A2 | 14598172 Closed in the default model.
MAR06317 | citrulline [mitochondria] + ornithine [cytosol] + H+ [inner mitochondria] → citrulline [cytosol] + H+ [mitochondria] + ornithine [mitochondria] | several | - | SLC25A15 or SLC25A2 | 14598172 Closed in the default model.
MAR06318 | citrulline [cytosol] + H+ [cytosol] + ornithine [mitochondria] → citrulline [mitochondria] + H+ [mitochondria] + ornithine [cytosol] | several | - | SLC25A15 or SLC25A2 | 14598172 Closed in the default model.
MAR06327 | citrulline [mitochondria] + H+ [inner mitochondria] → citrulline [cytosol] + H+ [mitochondria] | several | - | SLC25A15 or SLC25A2 | 14598172, 8132483 Closed in the default model.
Citrulline Mitochondrial Transport via Proton Antiport | citrulline [mitochondria] ⇌ citrulline [cytosol] | several | 3.2.1.14 | SLC25A15 or SLC25A2 | 14598172
Amino Acid-Polyamine-Organocation (Apc) Tcdb:2.A.3.8.15 | citrulline [cytosol] + ornithine [extracellular] → citrulline [extracellular] + ornithine [cytosol] | several | - | SLC7A9 | 14770309, 14770310 Closed in the default model.
MAR05579 | lysine [cytosol] + ornithine [extracellular] ⇌ lysine [extracellular] + ornithine [cytosol] | several | - | SLC7A6 or SLC7A5 | 14770309, 14770310
MAR05071 | lysine [extracellular] → lysine [cytosol] | several | - | SLC7A2 or SLC38A4 or SLC7A1 or SLC7A3 | 17466261, 7718542, 10049700, 10072483, 10391915, 10574970, 11004451, 11311135, 11389679, 11557028, 11564694, 11742812, 11827462, 12117417, 12824232, 14574404, 14770310, 7690540, 9751058, 9759917, 12883891, 16288981, 1904693, 4424190, 6432599, 9868191, 15465786, 16082501 Closed in the default model.
MAR05842 | lysine [cytosol] + Na+ [extracellular] + serine [extracellular] → lysine [extracellular] + Na+ [cytosol] + serine [cytosol] | several | - | SLC7A6 or SLC3A1 or SLC7A7 | 14770309, 14770310
MAR05910 | lysine [extracellular] + serine [cytosol] → lysine [cytosol] + serine [extracellular] | several | - | SLC7A9 and SLC7A6 and SLC3A1 | 14770309, 14770310 Closed in the default model.
MAR05847 | lysine [cytosol] + methionine [extracellular] + Na+ [extracellular] → lysine [extracellular] + methionine [cytosol] + Na+ [cytosol] | several | - | SLC7A6 | 14770309, 14770310
MAR05911 | lysine [extracellular] + methionine [cytosol] → lysine [cytosol] + methionine [extracellular] | several | - | SLC7A9 and SLC7A6 and SLC3A1 | 14770309, 14770310 Closed in the default model.
MAR05852 | lysine [cytosol] + Na+ [extracellular] + tryptophan [extracellular] → lysine [extracellular] + Na+ [cytosol] + tryptophan [cytosol] | several | - | SLC7A6 | 14770309, 14770310
MAR05912 | lysine [extracellular] + tryptophan [cytosol] → lysine [cytosol] + tryptophan [extracellular] | several | - | SLC7A9 and SLC7A6 and SLC3A1 | 14770309, 14770310 Closed in the default model.
MAR05857 | lysine [cytosol] + Na+ [extracellular] + phenylalanine [extracellular] → lysine [extracellular] + Na+ [cytosol] + phenylalanine [cytosol] | several | - | SLC7A6 | 14770309, 14770310
MAR05913 | lysine [extracellular] + phenylalanine [cytosol] → lysine [cytosol] + phenylalanine [extracellular] | several | - | SLC7A9 and SLC7A6 and SLC3A1 | 14770309, 14770310 Closed in the default model.
MAR05862 | lysine [cytosol] + Na+ [extracellular] + tyrosine [extracellular] → lysine [extracellular] + Na+ [cytosol] + tyrosine [cytosol] | several | - | SLC7A6 | 14770309, 14770310
MAR05914 | lysine [extracellular] + tyrosine [cytosol] → lysine [cytosol] + tyrosine [extracellular] | several | - | SLC7A9 and SLC7A6 and SLC3A1 | 14770309, 14770310 Closed in the default model.
MAR05872 | leucine [extracellular] + lysine [cytosol] + Na+ [extracellular] → leucine [cytosol] + lysine [extracellular] + Na+ [cytosol] | several | - | SLC7A6 | 14770309, 14770310
MAR05085 | leucine [cytosol] → leucine [extracellular] | several | - | (SLC7A8 and SLC3A2) or SLC7A2 or SLC7A5 or SLC36A1 or SLC7A1 or SLC43A1 or SLC7A7 or SLC7A3 or SLC43A2 | 12930836, 16288981, 911815, 10049700, 10574970, 11389679, 11557028, 11564694, 12824232, 14574404 Closed in the default model.
MAR05315 | leucine [extracellular] + Na+ [extracellular] → leucine [cytosol] + Na+ [cytosol] | several | - | SLC7A2 or SLC6A15 or SLC38A1 or SLC38A2 or SLC38A4 or SLC7A1 or SLC7A3 or SLC3A2 or SLC6A19 or SLC6A14 | 12930836, 17322374 Closed in the default model.
MAR05505 | leucine [cytosol] + serine [extracellular] ⇌ leucine [extracellular] + serine [cytosol] | several | - | SLC7A5 | 14770309, 14770310
MAR05516 | leucine [cytosol] + methionine [extracellular] ⇌ leucine [extracellular] + methionine [cytosol] | several | - | SLC7A5 and SLC3A2 | 14770309, 14770310
MAR05526 | leucine [cytosol] + tryptophan [extracellular] ⇌ leucine [extracellular] + tryptophan [cytosol] | several | - | SLC7A5 | 14770309, 14770310
MAR05535 | leucine [cytosol] + phenylalanine [extracellular] ⇌ leucine [extracellular] + phenylalanine [cytosol] | several | - | SLC7A5 or ABCA1 | 14770309, 14770310
MAR05543 | leucine [cytosol] + tyrosine [extracellular] ⇌ leucine [extracellular] + tyrosine [cytosol] | several | - | SLC7A5 | 14770309, 14770310
MAR05557 | leucine [cytosol] + proline [extracellular] ⇌ leucine [extracellular] + proline [cytosol] | several | - | SLC7A5 | 14770309, 14770310
MAR05559 | leucine [cytosol] + valine [extracellular] ⇌ leucine [extracellular] + valine [cytosol] | several | - | SLC7A5 | 14770309, 14770310
MAR05560 | leucine [cytosol] + threonine [extracellular] ⇌ leucine [extracellular] + threonine [cytosol] | several | - | SLC7A5 | 14770309, 14770310
MAR05561 | homoserine [cytosol] + leucine [extracellular] ⇌ homoserine [extracellular] + leucine [cytosol] | several | - | SLC7A5 | 14770309, 14770310
MAR05441 | homoserine [cytosol] ⇌ homoserine [extracellular] | several | - | SLC43A1 | 12930836, 16288981, 911815, 10049700, 10574970, 11389679, 11557028, 11564694, 12824232, 14574404
MAR05510 | homoserine [cytosol] + serine [extracellular] ⇌ homoserine [extracellular] + serine [cytosol] | several | - | SLC7A5 | 14770309, 14770310
MAR05521 | homoserine [cytosol] + methionine [extracellular] ⇌ homoserine [extracellular] + methionine [cytosol] | several | - | SLC7A5 | 14770309, 14770310
MAR05531 | homoserine [cytosol] + tryptophan [extracellular] ⇌ homoserine [extracellular] + tryptophan [cytosol] | several | - | SLC7A5 or ABCA1 | 14770309, 14770310
MAR05540 | homoserine [cytosol] + phenylalanine [extracellular] ⇌ homoserine [extracellular] + phenylalanine [cytosol] | several | - | SLC7A5 or ABCA1 | 14770309, 14770310
MAR05548 | homoserine [cytosol] + tyrosine [extracellular] ⇌ homoserine [extracellular] + tyrosine [cytosol] | several | - | SLC7A5 | 14770309, 14770310
MAR05566 | homoserine [cytosol] + proline [extracellular] ⇌ homoserine [extracellular] + proline [cytosol] | several | - | SLC7A5 | 14770309, 14770310
MAR05573 | homoserine [cytosol] + valine [extracellular] ⇌ homoserine [extracellular] + valine [cytosol] | several | - | SLC7A5 | 14770309, 14770310
MAR05575 | homoserine [cytosol] + threonine [extracellular] ⇌ homoserine [extracellular] + threonine [cytosol] | several | - | SLC7A5 | 14770309, 14770310
MAR05577 | homoserine [cytosol] + isoleucine [extracellular] ⇌ homoserine [extracellular] + isoleucine [cytosol] | several | - | SLC7A5 | 14770309, 14770310
MAR05800 | homoserine [extracellular] + Na+ [extracellular] + serine [cytosol] → homoserine [cytosol] + Na+ [cytosol] + serine [extracellular] | several | - | SLC7A6 | 14770309, 14770310
MAR05645 | homoserine [cytosol] + Na+ [extracellular] + serine [extracellular] → homoserine [extracellular] + Na+ [cytosol] + serine [cytosol] | several | - | SLC7A6 or SLC7A5 | 14770309, 14770310
MAR05801 | homoserine [extracellular] + methionine [cytosol] + Na+ [extracellular] → homoserine [cytosol] + methionine [extracellular] + Na+ [cytosol] | several | - | SLC7A6 | 14770309, 14770310
MAR05660 | homoserine [cytosol] + methionine [extracellular] + Na+ [extracellular] → homoserine [extracellular] + methionine [cytosol] + Na+ [cytosol] | several | - | SLC7A6 or SLC7A5 | 14770309, 14770310
MAR05802 | homoserine [extracellular] + Na+ [extracellular] + tryptophan [cytosol] → homoserine [cytosol] + Na+ [cytosol] + tryptophan [extracellular] | several | - | SLC7A6 | 14770309, 14770310
MAR05675 | homoserine [cytosol] + Na+ [extracellular] + tryptophan [extracellular] → homoserine [extracellular] + Na+ [cytosol] + tryptophan [cytosol] | several | - | SLC7A6 or SLC7A5 | 14770309, 14770310
MAR05803 | homoserine [extracellular] + Na+ [extracellular] + phenylalanine [cytosol] → homoserine [cytosol] + Na+ [cytosol] + phenylalanine [extracellular] | several | - | SLC7A6 | 14770309, 14770310
MAR05690 | homoserine [cytosol] + Na+ [extracellular] + phenylalanine [extracellular] → homoserine [extracellular] + Na+ [cytosol] + phenylalanine [cytosol] | several | - | SLC7A6 | 14770309, 14770310
MAR05804 | homoserine [extracellular] + Na+ [extracellular] + tyrosine [cytosol] → homoserine [cytosol] + Na+ [cytosol] + tyrosine [extracellular] | several | - | SLC7A6 | 14770309, 14770310
MAR05705 | homoserine [cytosol] + Na+ [extracellular] + tyrosine [extracellular] → homoserine [extracellular] + Na+ [cytosol] + tyrosine [cytosol] | several | - | SLC7A6 | 14770309, 14770310
MAR05806 | homoserine [extracellular] + leucine [cytosol] + Na+ [extracellular] → homoserine [cytosol] + leucine [extracellular] + Na+ [cytosol] | several | - | SLC7A6 | 14770309, 14770310